# Cardiolipin Biosynthesis CL(10:0/10:0/10:0/i-20:0) (SMP0175304, PW176996)

Organism: Homo sapiens
Category: Metabolic

## Reactions among these elements
1. Dihydroxyacetone phosphate + NADH => Glycerol 3-phosphate + NAD; catalyst: Glycerol-3-phosphate dehydrogenase [NAD(+)], cytoplasmic (GPD1)
2. Decanoyl-CoA + Glycerol 3-phosphate => Coenzyme A + LysoPA(10:0/0:0); catalyst: Glycerol-3-phosphate acyltransferase (GPAM), glycerol-3-phosphate acyltransferase
3. LysoPA(10:0/0:0) + Decanoyl-CoA => Coenzyme A + PA(10:0/10:0); catalyst: 1-Acyl-sn-glycerol-3-phosphate acyltransferase epsilon

## Proteins
Glycerol-3-phosphate dehydrogenase [NAD(+)], cytoplasmic (GPD1, P21695); 1-Acyl-sn-glycerol-3-phosphate acyltransferase epsilon (AGPAT5, Q9NUQ2); Phosphatidate cytidylyltransferase 2 (CDS2, O95674); CDP-diacylglycerol--glycerol-3-phosphate 3-phosphatidyltransferase, mitochondrial (PGS1, Q32NB8); Phosphatidylglycerophosphatase and protein-tyrosine phosphatase 1 (PTPMT1, Q8WUK0); Cardiolipin synthase (CRLS1, Q9UJA2); Glycerol-3-phosphate acyltransferase

## Genes in the diagram
GPAM

## Metabolites
CDP-DG(10:0/10:0); Coenzyme A; Cytidine monophosphate; Cytidine triphosphate; Decanoyl-CoA; Dihydroxyacetone phosphate; Glycerol 3-phosphate; Hydrogen Ion; LysoPA(10:0/0:0); NAD; NADH; PA(10:0/10:0); PG(16:0/16:0); PGP(10:0/10:0); Phosphate; Pyrophosphate; Water

## Description
Cardiolipin (CL) is an important component of the inner mitochondrial membrane where it constitutes about 20% of the total lipid composition. It is essential for the optimal function of numerous enzymes that are involved in mitochondrial energy metabolism (Wikipedia). Cardiolipin biosynthesis occurs mainly in the mitochondria, but there also exists an alternative synthesis route for CDP-diacylglycerol that takes place in the endoplasmic reticulum. This second route may supplement this pathway. All membrane-localized enzymes are coloured dark green in the image. First, dihydroxyacetone phosphate (or glycerone phosphate) from glycolysis is used by the cytosolic enzyme glycerol-3-phosphate dehydrogenase [NAD(+)] to synthesize sn-glycerol 3-phosphate. Second, the mitochondrial outer membrane enzyme glycerol-3-phosphate acyltransferase esterifies an acyl-group to the sn-1 position of sn-glycerol 3-phosphate to form 1-acyl-sn-glycerol 3-phosphate (lysophosphatidic acid or LPA). Third, the enzyme 1-acyl-sn-glycerol-3-phosphate acyltransferase converts LPA into phosphatidic acid (PA or 1,2-diacyl-sn-glycerol 3-phosphate) by esterifying an acyl-group to the sn-2 position of the glycerol backbone. PA is then transferred to the inner mitochondrial membrane to continue cardiolipin synthesis. Fourth, magnesium-dependent phosphatidate cytidylyltransferase catalyzes the conversion of PA into CDP-diacylglycerol. Fifth, CDP-diacylglycerol--glycerol-3-phosphate 3-phosphatidyltransferase synthesizes phosphatidylglycerophosphate (PGP). Sixth, phosphatidylglycerophosphatase and protein-tyrosine phosphatase dephosphorylates PGP to form phosphatidylglycerol (PG). Last, cardiolipin synthase catalyzes the synthesis of cardiolipin by transferring a phosphatidyl group from a second CDP-diacylglycerol to PG. It requires a divalent metal cation cofactor.

## References
PMID 16678169, PMID 21173190, PMID 22409430, PMID 18238778, PMID 16460752, PMID 24549054, PMID 7772607, PMID 14702039, PMID 17974005